Glycerolipid metabolism in Yarrowia lipolytica
Subsystem of Genome-scale model of Yarrowia lipolytica W29 (yhong075-sketch/iyali26_gem), a genome-scale metabolic model of Yarrowia lipolytica. It holds 28 reactions and 37 genes.

1. glycerol-3-phosphate/dihydroxyacetone phosphate acyltransferase (R353), EC 2.3.1.15
   acyl-CoA + glycerol 3-phosphate -> CoA + 1-acyl-sn-glycerol 3-phosphate  (lipid particle)
   Genes: YALI1_C00230g [YALI1C00230g]

2. DGPP phosphatase (R1758)
   H2O + 1,2-diacylglycerol 3-diphosphate -> H+_p+1 + phosphate + phosphatidate  (vacuolar membrane)
   Genes: YALI1_B19107g [YALI1B19107g]

3. diacylglycerol pyrophosphate phosphatase (R1774), EC 3.1.3.4
   H2O + phosphatidate -> phosphate + diglyceride  (vacuolar membrane)
   Genes: YALI1_B19107g [YALI1B19107g]

4. DAG lipase, mitochondrion (R1764)
   H2O + diglyceride -> H+_p+1 + 1-monoglyceride + fatty acid  (mitochondria)
   Genes: YALI1_E37118g [YALI1E37118g]

5. diacylglycerol pyrophosphate phosphatase (R1773), EC 3.1.3.4
   phosphatidate + H2O -> phosphate + diglyceride  (endosomal membrane)
   Genes: YALI1_D35593g [YALI1D35593g]

6. PC diacylglycerol acyltransferase (R1729), EC 2.3.1.158
   phosphatidylcholine + diglyceride <-> triglyceride + 1-acylglycerophosphocholine  (endosomal membrane)
   Genes: COBRAProtein908 [YALI1E20049g]

7. diacylglycerol acyltransferase (R1772), EC 2.3.1.20
   acyl-CoA + diglyceride -> CoA + triglyceride  (endosomal membrane)
   Genes: COBRAProtein927 [YALI1E38810g]
   MetaNetX MNXR138213 Closed in the default model.

8. diacylglycerol pyrophosphate phosphatase (R1775), EC 3.1.3.4
   H2O + phosphatidate -> phosphate + diglyceride  (Golgi membrane)
   Genes: YALI1_B19107g [YALI1B19107g] Closed in the default model.

9. extracellular tributyrin hydrolysis (R1895), EC 3.1.1.3
   H2O + tributyrin -> butyrate + dibutyrin  (extracellular)
   Genes: LIP2 [YALI1A21372g]

10. extracellular dibutyrin hydrolysis (R1896), EC 3.1.1.34
   H2O + dibutyrin -> butyrate + monobutyrate  (extracellular)
   Genes: LIP2 [YALI1A21372g]

11. extracellular monobutyrate hydrolysis (R1897)
   H2O + monobutyrate -> glycerol + butyrate  (extracellular)
   Genes: COBRAProtein956 [YALI1D24333g] and COBRAProtein955 [YALI1B12489g]

12. D-Glyceraldehyde:NAD+ oxidoreductase (R2069), EC 1.2.1.3
   NADH + D-glyceraldehyde <-> NAD + glycerol  (cytoplasm)
   Genes: YALI1_B02194g [YALI1B02194g] or YALI1_C04093g [YALI1C04093g] or COBRAProtein147 [YALI1E00588g] or YALI1_F31215g [YALI1F31215g]
   Rhea 30783, 30784; KEGG R01752; MetaNetX MNXR100310

13. glycerol dehydrogenase (NADP-dependent) (R345), EC 1.1.1.156
   NADP(+)_C21H28N7O17P3 + glycerol -> H+_p+1 + NADPH + glycerone  (cytoplasm)
   Genes: YALI1_A21000g [YALI1A21000g] or COBRAProtein124 [YALI1A15863g] or YALI1_B09211g [YALI1B09211g] or YALI1_B28394g [YALI1B28394g] or YALI1_C12619g [YALI1C12619g] or YALI1_C18771g [YALI1C18771g] or YALI1_D05111g [YALI1D05111g] or YALI1_E22041g [YALI1E22041g] or YALI1_F10224g [YALI1F10224g] or COBRAProtein136 [YALI1F24773g]
   Rhea 12753, 12754; KEGG R01039; MetaNetX MNXR100327

14. alcohol dehydrogenase (glycerol, NADP) (R131), EC 1.2.1.3, 1.1.1.2, 1.1.1.21, 1.1.1.372, 1.1.1.72
   H+_p+1 + NADPH + D-glyceraldehyde -> NADP(+)_C21H28N7O17P3 + glycerol  (cytoplasm)
   Genes: YALI1_C353g [YALI1C353g] or YALI1_B20108g [YALI1B20108g] or YALI1_A21000g [YALI1A21000g] or COBRAProtein124 [YALI1A15863g] or YALI1_B09211g [YALI1B09211g] or YALI1_B28394g [YALI1B28394g] or YALI1_C12619g [YALI1C12619g] or YALI1_C18771g [YALI1C18771g] or YALI1_D05111g [YALI1D05111g] or YALI1_E22041g [YALI1E22041g] or YALI1_F10224g [YALI1F10224g] or COBRAProtein136 [YALI1F24773g] or YALI1_D09870g [YALI1D09870g]
   Rhea 23592, 23593; KEGG R01041; MetaNetX MNXR95711

15. glycerol kinase (R346), EC 2.7.1.30
   ATP + glycerol -> ADP + glycerol 3-phosphate  (cytoplasm)
   Genes: YALI1_F00654g [YALI1F00654g]
   Rhea 21644, 21645; KEGG R00847; MetaNetX MNXR100348

16. dihydroxyacetone kinase (R281), EC 2.7.1.29
   ATP + glycerone -> 2 H+_p+1 + ADP + dihydroxyacetone phosphate  (cytoplasm)
   Genes: YALI1_F12917g [YALI1F12917g] or YALI1_E24532g [YALI1E24532g]
   Rhea 15773, 15774; KEGG R01011; MetaNetX MNXR97361

17. ATP:glycerone phosphotransferase (R2090), EC 2.7.1.29
   ATP + glycerone -> H+_p+1 + ADP + Glyceron phosphate  (cytoplasm)
   Genes: YALI1_F02508g [YALI1F02508g] or YALI1_F12917g [YALI1F12917g]
   Rhea 15773, 15774; KEGG R01011; MetaNetX MNXR97361

18. D-Glyceraldehyde:NAD+ oxidoreductase (R2079), EC 1.2.1.3
   H2O + NAD + D-glyceraldehyde -> H+_p+1 + NADH + D-glycerate  (cytoplasm)
   Genes: YALI1_B02194g [YALI1B02194g] or YALI1_C04093g [YALI1C04093g] or COBRAProtein147 [YALI1E00588g] or YALI1_F31215g [YALI1F31215g]
   Rhea 30783, 30784; KEGG R01752; MetaNetX MNXR100310

19. ATP:(R)-glycerate 3-phosphotransferase (R2093), EC 2.7.1.31
   ATP + D-glycerate -> ADP + 3-phosphoglycerate  (cytoplasm)
   Genes: COBRAProtein1011 [YALI1A03210g]
   Rhea 23516, 23517; KEGG R01514; MetaNetX MNXR100328

20. diacylglycerol pyrophosphate phosphatase, yeast-specific (R2145)
   H2O + 0.01 phosphatidate -> phosphate + 0.01 1,2-Diacyl-sn-glycerol  (cytoplasm)
   Genes: YALI1_D35593g [YALI1D35593g]
   MetaNetX MNXR144651

21. Triacyglycerol synthesis (R2165)
   0.27 palmitoyl-CoA + 0.05 stearoyl-CoA + 0.06 lauroyl-CoA + 0.1 myristoyl-CoA + 0.09 oleoyl-CoA + 0.24 linoleoyl-CoA + 0.01 1,2-Diacyl-sn-glycerol + 0.17 Hexadecenoyl-CoA + 0.02 Decanoyl-CoA -> CoA + 0.01 triglyceride  (cytoplasm)
   Genes: COBRAProtein1026 [YALI1D10264g]

22. triolein hydrolysis (R2274)
   triolein + 3 H2O -> glycerol + 3 oleate  (extracellular)
   Genes: LIP2 [YALI1A21372g]

23. triacylglycerol lipase (R1715), EC 3.1.1.3, 3.1.1.-
   H2O + triglyceride -> H+_p+1 + fatty acid + diglyceride  (lipid particle)
   Genes: YALI1_D21511g [YALI1D21511g] or YALI1_F13550g [YALI1F13550g]
   MetaNetX MNXR136923

24. DAG lipase, lipid particle (R1763), EC 3.1.1.-
   H2O + diglyceride -> H+_p+1 + fatty acid + 1-monoglyceride  (lipid particle)
   Genes: COBRAProtein924 [YALI1D20257g]

25. MAG lipase (R1765)
   H2O + 1-monoglyceride -> H+_p+1 + glycerol + fatty acid  (lipid particle)
   Genes: YALI1_C20224g [YALI1C20224g]

26. diacylglycerol acyltransferase (R1771), EC 2.3.1.20
   acyl-CoA + diglyceride <-> CoA + triglyceride  (lipid particle)
   Genes: COBRAProtein927 [YALI1E38810g]
   MetaNetX MNXR138213

27. acyl-CoA:1,2-diacyl-sn-glycerol O-acyltransferase (R2168), EC 2.3.1.20
   Acyl-coA + 1,2-Diacyl-sn-glycerol -> CoA + Triacylglycerol  (endoplasmic reticulum)
   Genes: COBRAProtein1026 [YALI1D10264g]
   KEGG R02251; MetaNetX MNXR147588

28. triacylglycerol acylhydrolase (R2194), EC 3.1.1.-, 3.1.1.3
   H2O + Triacylglycerol -> 1,2-Diacyl-sn-glycerol + Hexadecanoic acid  (endoplasmic reticulum)
   Genes: YALI1_D21511g [YALI1D21511g] or COBRAProtein956 [YALI1D24333g] or YALI1_E37118g [YALI1E37118g] or YALI1_F13550g [YALI1F13550g] or COBRAProtein1041 [YALI1F09433g]
   KEGG R01369; MetaNetX MNXR147279

Genes: YALI1_C353g, YALI1_B20108g, YALI1_A21000g, COBRAProtein124, YALI1_B09211g, YALI1_B28394g, YALI1_C12619g, YALI1_C18771g, YALI1_D05111g, YALI1_E22041g, YALI1_F10224g, COBRAProtein136, YALI1_D09870g, YALI1_F12917g, YALI1_E24532g, YALI1_F00654g, YALI1_C00230g, YALI1_D21511g, YALI1_F13550g, COBRAProtein908, YALI1_B19107g, COBRAProtein924, YALI1_E37118g, YALI1_C20224g, COBRAProtein927, YALI1_D35593g, LIP2, COBRAProtein956, COBRAProtein955, YALI1_B02194g, YALI1_C04093g, COBRAProtein147, YALI1_F31215g, YALI1_F02508g, COBRAProtein1011, COBRAProtein1026, COBRAProtein1041